Thiamine metabolism in Acinetobacter baumannii strain 1400867.3
Subsystem of iCN718 strain model 1400867.3, a genome-scale metabolic model of Acinetobacter baumannii strain 1400867.3. It holds 9 reactions and 8 genes.

reaction | equation | compartment | EC | gene rule | PMID
TMN: Thiaminase | H2O + Thiamin ⇌ 4-Amino-5-hydroxymethyl-2-methylpyrimidine + 4-Methyl-5-(2-hydroxyethyl)-thiazole + H+ | cytosol | 3.5.99.2 | ABAYE0200 | -
HMPK1: Hydroxymethylpyrimidine kinase (ATP) | 4-Amino-5-hydroxymethyl-2-methylpyrimidine + ATP C10H12N5O13P3 → 4-Amino-2-methyl-5-phosphomethylpyrimidine + ADP C10H12N5O10P2 + H+ | cytosol | 2.7.1.49 | ABAYE2989 | -
PMPK: Phosphomethylpyrimidine kinase | 4-Amino-2-methyl-5-phosphomethylpyrimidine + ATP C10H12N5O13P3 → 2-Methyl-4-amino-5-hydroxymethylpyrimidine diphosphate + ADP C10H12N5O10P2 | cytosol | 2.7.4.7 | ABAYE2989 | -
TMPPP: Thiamine-phosphate diphosphorylase | 2-Methyl-4-amino-5-hydroxymethylpyrimidine diphosphate + 4-Methyl-5-(2-phosphoethyl)-thiazole + H+ → Diphosphate + Thiamin monophosphate | cytosol | 2.5.1.3 | ABAYE1010 | -
TMPK: Thiamine-phosphate kinase | ATP C10H12N5O13P3 + Thiamin monophosphate → ADP C10H12N5O10P2 + Thiamine diphosphate | cytosol | 2.7.4.16 | ABAYE0093 | -
TDP: Thiamin pyrophosphatase | H2O + Thiamine diphosphate ⇌ H+ + Phosphate + Thiamin monophosphate | cytosol | 3.6.1, 3.6.1.-, 3.6.1.15 | ABAYE3296 | -
HETZK: Hydroxyethylthiazole kinase | 4-Methyl-5-(2-hydroxyethyl)-thiazole + ATP C10H12N5O13P3 ⇌ 4-Methyl-5-(2-phosphoethyl)-thiazole + ADP C10H12N5O10P2 + H+ | cytosol | 2.7.1.50 | ABAYE1466 | -
TBT | 5-amino-1-(5-phospho-D-ribosyl)imidazole → 4-Amino-5-hydroxymethyl-2-methylpyrimidine | cytosol | - | ABAYE3518 | -
DAAO | Glycine ⇌ Iminoglycine | cytosol | - | ABAYE2910 | -

Genes: ABAYE2989, ABAYE1010, ABAYE0093, ABAYE1466, ABAYE0200, ABAYE3296, ABAYE3518, ABAYE2910